MAG4 (Sahak212/metabolic_models): ethylene glycol biosynthesis (engineered)
Organism: an organism or community that the file does not name
5 reactions and 3 genes.

- NADP + Ethanol <-> H+ + NADPH + Acetaldehyde in the cytosol. Ethanol:NADP+ oxidoreductase (EC 1.1.1.2), encoded by contig_2_268460_271009 or contig_3_37497_36343.
- NADP + Glycerol <-> H+ + NADPH + D-Glyceraldehyde in the cytosol. Glycerol:NADP+ oxidoreductase (EC 1.1.1.2), encoded by contig_2_268460_271009.
- D-Xylonate -> H2O + 2-Dehydro-3-deoxy-D-xylonate in the cytosol. D-Xylonate hydro-lyase (EC 4.2.1.82), encoded by contig_4_557946_559607.
- NADP + Tryptophol <-> H+ + NADPH + Indoleacetaldehyde in the cytosol. indole-3-ethanol:NADP+ oxidoreductase (EC 1.1.1.2), encoded by contig_2_268460_271009 or contig_3_37497_36343.
- NADP + 6-Hydroxyhexanoate <-> H+ + NADPH + 6-Oxohexanoate in the cytosol. 6-Hydroxyhexanoate:NADP+ oxidoreductase (EC 1.1.1.2), encoded by contig_2_268460_271009 or contig_3_37497_36343.